SRR9206366.asm1 (Gibbons-Lab/2021_microbiome_course_data): Pyrimidine metabolism
Organism: an organism or community that the file does not name
19 reactions and 5 genes.
The model file names no subsystems; reactions are grouped by the subsystem or pathway that their identifiers have in BiGG, VMH, KEGG or MetaCyc, so a group may be only a fragment of its pathway.

reaction | equation | compartment | EC | gene rule | PMID
DATUP: DATP:uridine 5'-phosphotransferase | DATP + Uridine → DADP + H+ + UMP | cytosol | 2.7.1.48 | k141_32_343 | -
DCMPDA: DCMP deaminase | DCMP + H2O + H+ → DUMP + Ammonium | cytosol | 3.5.4.12 | k141_43_58 | -
DCTUP: DCTP:uridine 5'-phosphotransferase | DCTP + Uridine → DCDP + H+ + UMP | cytosol | 2.7.1.48 | k141_32_343 | -
DGTUP: DGTP:uridine 5'-phosphotransferase | DGTP + Uridine → DGDP + H+ + UMP | cytosol | 2.7.1.48 | k141_32_343 | -
DHPD: Dihydropyrimidinase | 5,6-dihydrouracil + H2O → N-Carbamoyl-beta-alanine + H+ | cytosol | 3.5.2.2 | k141_1_181 | -
BUPN: Beta-ureidopropionase | N-Carbamoyl-beta-alanine + H2O + 2 H+ → Beta-Alanine + CO2 + Ammonium | cytosol | 3.5.1.6 | - | -
DTTUP: DTTP:uridine 5'-phosphotransferase | DTTP + Uridine → DTDP + H+ + UMP | cytosol | 2.7.1.48 | k141_32_343 | -
DUTUP: DUTP:uridine 5'-phosphotransferase | DUTP + Uridine → DUDP + H+ + UMP | cytosol | 2.7.1.48 | k141_32_343 | -
DUTCP: DUTP:cytidine 5'-phosphotransferase | Cytidine + DUTP ⇌ CMP + DUDP + H+ | cytosol | 2.7.1.48 | k141_32_343 | -
PYNP1: Pyrimidine-nucleoside phosphorylase (cytosine) | Cytosine + Alpha-D-Ribose 1-phosphate ⇌ Cytidine + Phosphate | cytosol | 2.4.2.2 | - | -
DATCY: DATP:cytidine 5'-phosphotransferase | Cytidine + DATP → CMP + DADP + H+ | cytosol | 2.7.1.48 | k141_32_343 | -
DCTCP: DCTP:cytidine 5'-phosphotransferase | Cytidine + DCTP → CMP + DCDP + H+ | cytosol | 2.7.1.48 | k141_32_343 | -
DGTCY: DGTP:cytidine 5'-phosphotransferase | Cytidine + DGTP → CMP + DGDP + H+ | cytosol | 2.7.1.48 | k141_32_343 | -
DTTGY: DTTP:cytidine 5'-phosphotransferase | Cytidine + DTTP → CMP + DTDP + H+ | cytosol | 2.7.1.48 | k141_32_343 | -
ITCY: ITP:cytidine 5'-phosphotransferase | Cytidine + ITP → CMP + H+ + IDP | cytosol | 2.7.1.48 | k141_32_343 or k141_54_32 | -
PYK5: Pyruvate kinase(5) | H+ + IDP + Phosphoenolpyruvate → ITP + Pyruvate | cytosol | 2.7.1.40 | k141_9_57 | -
URIK3: Uridine kinase (ITP:Uridine) | ITP + Uridine → H+ + IDP + UMP | cytosol | 2.7.1.48 | k141_32_343 or k141_54_32 | -
UTCY: UTP:cytidine 5'-phosphotransferase | Cytidine + UTP → CMP + H+ + UDP | cytosol | 2.7.1.48 | k141_32_343 | -
UTUP: UTP:uridine 5'-phosphotransferase | Uridine + UTP → H+ + UDP + UMP | cytosol | 2.7.1.48 | k141_32_343 | -